Cardiolipin Biosynthesis CL(10:0/a-13:0/15:0/21:0) (SMP0179192)

Organism: Homo sapiens
Category: Metabolite Pathway / Metabolic

Description:
Cardiolipin (CL) is an important component of the inner mitochondrial membrane where it constitutes about 20% of the total lipid composition. It is essential for the optimal function of numerous enzymes that are involved in mitochondrial energy metabolism (Wikipedia). Cardiolipin biosynthesis occurs mainly in the mitochondria, but there also exists an alternative synthesis route for CDP-diacylglycerol that takes place in the endoplasmic reticulum. This second route may supplement this pathway. All membrane-localized enzymes are coloured dark green in the image. First, dihydroxyacetone phosphate (or glycerone phosphate) from glycolysis is used by the cytosolic enzyme glycerol-3-phosphate dehydrogenase [NAD(+)] to synthesize sn-glycerol 3-phosphate. Second, the mitochondrial outer membrane enzyme glycerol-3-phosphate acyltransferase esterifies an acyl-group to the sn-1 position of sn-glycerol 3-phosphate to form 1-acyl-sn-glycerol 3-phosphate (lysophosphatidic acid or LPA). Third, the enzyme 1-acyl-sn-glycerol-3-phosphate acyltransferase converts LPA into phosphatidic acid (PA or 1,2-diacyl-sn-glycerol 3-phosphate) by esterifying an acyl-group to the sn-2 position of the glycerol backbone. PA is then transferred to the inner mitochondrial membrane to continue cardiolipin synthesis. Fourth, magnesium-dependent phosphatidate cytidylyltransferase catalyzes the conversion of PA into CDP-diacylglycerol. Fifth, CDP-diacylglycerol--glycerol-3-phosphate 3-phosphatidyltransferase synthesizes phosphatidylglycerophosphate (PGP). Sixth, phosphatidylglycerophosphatase and protein-tyrosine phosphatase dephosphorylates PGP to form phosphatidylglycerol (PG). Last, cardiolipin synthase catalyzes the synthesis of cardiolipin by transferring a phosphatidyl group from a second CDP-diacylglycerol to PG. It requires a divalent metal cation cofactor.

Proteins:
Glycerol-3-phosphate dehydrogenase [NAD(+)], cytoplasmic (GPD1, P21695); 1-Acyl-sn-glycerol-3-phosphate acyltransferase epsilon (AGPAT5, Q9NUQ2); Phosphatidate cytidylyltransferase 2 (CDS2, O95674); CDP-diacylglycerol--glycerol-3-phosphate 3-phosphatidyltransferase, mitochondrial (PGS1, Q32NB8); Phosphatidylglycerophosphatase and protein-tyrosine phosphatase 1 (PTPMT1, Q8WUK0); Cardiolipin synthase (CRLS1, Q9UJA2); Glycerol-3-phosphate acyltransferase

Genes in the diagram:
GPAM

Metabolites:
Anteisotridecanoyl-CoA; Coenzyme A; Cytidine monophosphate; Cytidine triphosphate; Decanoyl-CoA; Dihydroxyacetone phosphate; Glycerol 3-phosphate; Hydrogen Ion; LysoPA(10:0/0:0); NAD; NADH; PA(10:0/a-13:0); PG(16:0/16:0); Phosphate; Pyrophosphate; Water

Reactions among these elements:
1. Dihydroxyacetone phosphate + NADH => Glycerol 3-phosphate + NAD; enzyme: Glycerol-3-phosphate dehydrogenase [NAD(+)], cytoplasmic (GPD1)
2. Decanoyl-CoA + Glycerol 3-phosphate => Coenzyme A + LysoPA(10:0/0:0); enzyme: Glycerol-3-phosphate acyltransferase (GPAM), glycerol-3-phosphate acyltransferase
3. LysoPA(10:0/0:0) + Anteisotridecanoyl-CoA => Coenzyme A + PA(10:0/a-13:0); enzyme: 1-Acyl-sn-glycerol-3-phosphate acyltransferase epsilon

References:
PMID 16678169, PMID 21173190, PMID 22409430, PMID 18238778, PMID 24549054, PMID 7772607, PMID 14702039, PMID 17974005